TBhypometabat3765Balanced (celawson87/reverseEcology): ABC transporter branched-chain amino acid (TC 3.A.1.4.1)
Organism: an organism or community that the file does not name
3 reactions and 5 genes.

- H2O [cytoplasm] + ATP [cytoplasm] + L-Valine [extracellular] -> H+ [cytoplasm] + Phosphate [cytoplasm] + ADP [cytoplasm] + L-Valine [cytoplasm]. L-Valine-ABC transport (EC 3.6.3.22), encoded by (kb|g.250091.CDS.484 or kb|g.250091.CDS.703 or kb|g.250091.CDS.446) or (kb|g.250091.CDS.445 or kb|g.250091.CDS.702).
- H2O [cytoplasm] + ATP [cytoplasm] + L-Isoleucine [extracellular] -> H+ [cytoplasm] + Phosphate [cytoplasm] + ADP [cytoplasm] + L-Isoleucine [cytoplasm]. L-Isoleucine-ABC transport (EC 3.6.3.22), encoded by (kb|g.250091.CDS.484 or kb|g.250091.CDS.703 or kb|g.250091.CDS.446) or (kb|g.250091.CDS.445 or kb|g.250091.CDS.702).
- H2O [cytoplasm] + ATP [cytoplasm] + L-Leucine [extracellular] -> H+ [cytoplasm] + Phosphate [cytoplasm] + ADP [cytoplasm] + L-Leucine [cytoplasm]. L-Leucine-ABC transport (EC 3.6.3.22), encoded by (kb|g.250091.CDS.484 or kb|g.250091.CDS.703 or kb|g.250091.CDS.446) or (kb|g.250091.CDS.445 or kb|g.250091.CDS.702).